# Glycine, serine and threonine metabolism - Pseudomonas sp. J380
KEGG pathway pssj00260
Organism: Pseudomonas sp. J380
Derived from the reference map by orthology, which does not show that the pathway is active here.
Only part of this genome's gene assignments is listed here.
Class: Metabolism > Amino acid metabolism

[Glycine cleavage system (module M00621, partly present)]
1. Glycine + Lipoylprotein => [Protein]-S8-aminomethyldihydrolipoyllysine + CO2. Reaction R03425.
2. [Protein]-S8-aminomethyldihydrolipoyllysine + Tetrahydrofolate <=> Dihydrolipoylprotein + 5,10-Methylenetetrahydrofolate + Ammonia (R04125, EC 2.1.2.10). Catalysed by glycine cleavage system T protein (aminomethyltransferase): gcvT (FXO12_19560), gcvT (FXO12_25275).
3. Dihydrolipoylprotein => Lipoylprotein. Dihydrolipoylprotein + NAD+ <=> Lipoylprotein + NADH + H+ (R03815, EC 1.8.1.4). Catalysed by dihydrolipoyl dehydrogenase: lpdA (FXO12_01515), lpdA (FXO12_08690).
4. From the substrate of step 2: Glycine + Tetrahydrofolate => Ammonia + 5,10-Methylenetetrahydrofolate. Glycine + Tetrahydrofolate + NAD+ <=> 5,10-Methylenetetrahydrofolate + Ammonia + CO2 + NADH + H+ (R01221, EC 1.4.1.27). Catalysed by dihydrolipoyl dehydrogenase: lpdA; glycine cleavage system T protein (aminomethyltransferase): gcvT.

[Further reactions]
- Sarcosine => Glycine. Sarcosine + H2O + Oxygen <=> Glycine + Formaldehyde + Hydrogen peroxide (R00610, EC 1.5.3.1). Catalysed by sarcosine oxidase, subunit gamma: soxG (FXO12_20815).
- Sarcosine => Glycine. Sarcosine + Tetrahydrofolate + Oxygen <=> Glycine + 5,10-Methylenetetrahydrofolate + Hydrogen peroxide (R12967, EC 1.5.3.24). Catalysed by sarcosine oxidase, subunit gamma: soxG.
- L-Serine => Pyruvate. L-Serine <=> Pyruvate + Ammonia (R00220, EC 4.3.1.19). Catalysed by threonine dehydratase: ilvA (FXO12_19795).
- O-Phospho-L-serine => L-Serine. O-Phospho-L-serine + H2O <=> L-Serine + Orthophosphate (R00582, EC 3.1.3.3). Catalysed by phosphoserine phosphatase: serB (FXO12_15825).
- L-Threonine => 2-Oxobutanoate. L-Threonine <=> 2-Oxobutanoate + Ammonia (R00996, EC 4.3.1.19). Catalysed by threonine dehydratase: ilvA.
